bin29.mdl (vicru93/Community-scale-metabolic-modelling-in-AD): Methane metabolism
Organism: an organism or community that the file does not name
4 reactions and 6 genes.
The model file names no subsystems; reactions are grouped by the subsystem or pathway that their identifiers have in BiGG, VMH, KEGG or MetaCyc, so a group may be only a fragment of its pathway.

- GSH + Formaldehyde ⇌ S-(Hydroxymethyl)glutathione in the cytosol. S-(hydroxymethyl)glutathione synthase (EC 4.4.1.22), no gene assigned.
- ATP + D-fructose-6-phosphate → ADP + H+ + D-fructose-1,6-bisphosphate in the cytosol. ATP:D-fructose-6-phosphate 1-phosphotransferase (EC 2.7.1.11), encoded by bin29_SPAdes_re-assembly_contigs.fa_assembly.RAST.CDS.808_mRNA and bin29_SPAdes_re-assembly_contigs.fa_assembly.RAST.CDS.808.
- H2O + D-fructose-1,6-bisphosphate → Phosphate + D-fructose-6-phosphate in the cytosol. D-Fructose-1,6-bisphosphate 1-phosphohydrolase (EC 3.1.3.11), encoded by bin29_SPAdes_re-assembly_contigs.fa_assembly.RAST.CDS.1078 and bin29_SPAdes_re-assembly_contigs.fa_assembly.RAST.CDS.1078_mRNA.
- D-fructose-1,6-bisphosphate ⇌ Glycerone-phosphate + Glyceraldehyde3-phosphate in the cytosol. D-fructose-1,6-bisphosphate D-glyceraldehyde-3-phosphate-lyase (glycerone-phosphate-forming) (EC 4.1.2.13), encoded by bin29_SPAdes_re-assembly_contigs.fa_assembly.RAST.CDS.1080 and bin29_SPAdes_re-assembly_contigs.fa_assembly.RAST.CDS.1080_mRNA.

Genes: bin29_SPAdes_re-assembly_contigs.fa_assembly.RAST.CDS.808_mRNA, bin29_SPAdes_re-assembly_contigs.fa_assembly.RAST.CDS.808, bin29_SPAdes_re-assembly_contigs.fa_assembly.RAST.CDS.1078, bin29_SPAdes_re-assembly_contigs.fa_assembly.RAST.CDS.1078_mRNA, bin29_SPAdes_re-assembly_contigs.fa_assembly.RAST.CDS.1080, bin29_SPAdes_re-assembly_contigs.fa_assembly.RAST.CDS.1080_mRNA